A KEGG organism pathway
Organism: Clostridium botulinum H04402 065 (Prokaryotes > Bacteria > Clostridia > Clostridium)
Derived from the reference map by orthology, which does not show that the pathway is active here.

Reaction sequence 1
1. Glycerone phosphate <=> D-Glyceraldehyde 3-phosphate. D-Glyceraldehyde 3-phosphate <=> Glycerone phosphate (R01015, EC 5.3.1.1). Catalysed by triosephosphate isomerase (TIM): H04402_00217.
2. D-Glyceraldehyde 3-phosphate <=> 3-Phospho-D-glyceroyl phosphate. D-Glyceraldehyde 3-phosphate + Orthophosphate + NAD+ <=> 3-Phospho-D-glyceroyl phosphate + NADH + H+ (R01061, EC 1.2.1.12, 1.2.1.59). Catalysed by glyceraldehyde 3-phosphate dehydrogenase (phosphorylating): H04402_00215; glyceraldehyde-3-phosphate dehydrogenase (NAD(P)+) (phosphorylating): H04402_01172. Alternatively: D-Glyceraldehyde 3-phosphate + Orthophosphate + NADP+ <=> 3-Phospho-D-glyceroyl phosphate + NADPH + H+ (R01063, EC 1.2.1.59). Catalysed by glyceraldehyde-3-phosphate dehydrogenase (NAD(P)+) (phosphorylating): H04402_01172.
3. 3-Phospho-D-glyceroyl phosphate <=> 3-Phospho-D-glycerate. ATP + 3-Phospho-D-glycerate <=> ADP + 3-Phospho-D-glyceroyl phosphate (R01512, EC 2.7.2.3). Catalysed by phosphoglycerate kinase: H04402_00216.
4. 3-Phospho-D-glycerate <=> 2-Phospho-D-glycerate. 2-Phospho-D-glycerate <=> 3-Phospho-D-glycerate (R01518, EC 5.4.2.12). Catalysed by 2,3-bisphosphoglycerate-independent phosphoglycerate mutase: H04402_00218.
5. 2-Phospho-D-glycerate <=> Phosphoenolpyruvate. 2-Phospho-D-glycerate <=> Phosphoenolpyruvate + H2O (R00658, EC 4.2.1.11). Catalysed by enolase 1/2/3: H04402_00219.
6. Phosphoenolpyruvate => Pyruvate. ATP + Pyruvate <=> ADP + Phosphoenolpyruvate (R00200, EC 2.7.1.40). Catalysed by pyruvate kinase: H04402_03471.

Reaction sequence 2
1. L-Aspartate => 4-Phospho-L-aspartate. ATP + L-Aspartate <=> ADP + 4-Phospho-L-aspartate (R00480, EC 2.7.2.4). Catalysed by aspartate kinase: H04402_01712, H04402_02436, H04402_03430.
2. 4-Phospho-L-aspartate => L-Aspartate 4-semialdehyde. L-Aspartate 4-semialdehyde + Orthophosphate + NADP+ <=> 4-Phospho-L-aspartate + NADPH + H+ (R02291, EC 1.2.1.11). Catalysed by aspartate-semialdehyde dehydrogenase: H04402_03234.
3. L-Aspartate 4-semialdehyde => L-Homoserine. L-Homoserine + NAD+ <=> L-Aspartate 4-semialdehyde + NADH + H+ (R01773, EC 1.1.1.3). Catalysed by homoserine dehydrogenase: H04402_01713, H04402_01883. Alternatively: L-Homoserine + NADP+ <=> L-Aspartate 4-semialdehyde + NADPH + H+ (R01775, EC 1.1.1.3). Catalysed by homoserine dehydrogenase: H04402_01713, H04402_01883.
4. L-Homoserine => O-Phospho-L-homoserine. ATP + L-Homoserine <=> ADP + O-Phospho-L-homoserine (R01771, EC 2.7.1.39). Catalysed by homoserine kinase: H04402_01711.
5. O-Phospho-L-homoserine => L-Threonine. O-Phospho-L-homoserine + H2O <=> L-Threonine + Orthophosphate (R01466, EC 4.2.3.1). Catalysed by threonine synthase: H04402_01044, H04402_01710.

Reaction sequence 3
1. D-Fructose 6-phosphate + D-Glyceraldehyde 3-phosphate <=> D-Erythrose 4-phosphate + D-Xylulose 5-phosphate (R01067, EC 2.2.1.1). Catalysed by transketolase: H04402_03493, H04402_03494.
2. D-Erythrose 4-phosphate + D-Fructose 6-phosphate <=> Sedoheptulose 7-phosphate + D-Glyceraldehyde 3-phosphate. Sedoheptulose 7-phosphate + D-Glyceraldehyde 3-phosphate <=> D-Erythrose 4-phosphate + D-Fructose 6-phosphate (R08575, EC 2.2.1.2). Catalysed by transaldolase: H04402_01364, H04402_02163.
3. Sedoheptulose 7-phosphate + D-Glyceraldehyde 3-phosphate <=> D-Ribose 5-phosphate + D-Xylulose 5-phosphate (R01641, EC 2.2.1.1). Catalysed by transketolase: H04402_03493, H04402_03494.
4. D-Xylulose 5-phosphate <=> D-Ribulose 5-phosphate. D-Ribulose 5-phosphate <=> D-Xylulose 5-phosphate (R01529, EC 5.1.3.1). Catalysed by ribulose-phosphate 3-epimerase: H04402_02530.
5. D-Ribulose 5-phosphate <=> D-Ribose 5-phosphate. D-Ribose 5-phosphate <=> D-Ribulose 5-phosphate (R01056, EC 5.3.1.6). Catalysed by ribose 5-phosphate isomerase B: H04402_00135.

Reaction sequence 4
1. Oxaloacetate + Acetyl-CoA => Citrate. Citrate + CoA <=> Acetyl-CoA + H2O + Oxaloacetate (R00351, EC 2.3.3.3). Catalysed by citrate (Re)-synthase: H04402_00434.
2. Citrate => Isocitrate. Citrate <=> cis-Aconitate + H2O (R01325, EC 4.2.1.3). Catalysed by aconitate hydratase A / 2-methylisocitrate dehydratase: H04402_00435. Then: Isocitrate <=> cis-Aconitate + H2O (R01900, EC 4.2.1.3). Catalysed by aconitate hydratase A / 2-methylisocitrate dehydratase: H04402_00435. Alternatively: Citrate <=> Isocitrate (R01324, EC 4.2.1.3). Catalysed by aconitate hydratase A / 2-methylisocitrate dehydratase: H04402_00435.
3. Isocitrate => 2-Oxoglutarate. Isocitrate + NAD+ <=> 2-Oxoglutarate + CO2 + NADH + H+ (R00709, EC 1.1.1.41). Catalysed by isocitrate dehydrogenase (NAD+): H04402_00436.

Reaction sequence 5
1. Carbamoyl phosphate + L-Ornithine => L-Citrulline. Carbamoyl phosphate + L-Ornithine <=> Orthophosphate + L-Citrulline (R01398, EC 2.1.3.3). Catalysed by ornithine carbamoyltransferase: H04402_02683.
2. L-Citrulline + L-Aspartate => N-(L-Arginino)succinate. ATP + L-Citrulline + L-Aspartate <=> AMP + Diphosphate + N-(L-Arginino)succinate (R01954, EC 6.3.4.5). Catalysed by argininosuccinate synthase: argG (H04402_02766).
3. N-(L-Arginino)succinate => L-Arginine + Fumarate. N-(L-Arginino)succinate <=> Fumarate + L-Arginine (R01086, EC 4.3.2.1). Catalysed by argininosuccinate lyase: argH (H04402_02765).

Reaction sequence 6
1. L-Serine => O-Acetyl-L-serine. L-Serine + Acetyl-CoA <=> O-Acetyl-L-serine + CoA (R00586, EC 2.3.1.30). Catalysed by serine O-acetyltransferase: H04402_00195.
2. O-Acetyl-L-serine + Hydrogen sulfide => L-Cysteine. O-Acetyl-L-serine + Hydrogen sulfide <=> L-Cysteine + Acetate (R00897, EC 2.5.1.47). Catalysed by cysteine synthase: H04402_00194, H04402_00792, H04402_01248.

Reaction sequence 7 (genes listed for only part of it)
1. L-Aspartate => 4-Phospho-L-aspartate. Reaction R00480 (H04402_01712, H04402_02436, H04402_03430), as in step 1 of reaction sequence 2.
2. 4-Phospho-L-aspartate => L-Aspartate 4-semialdehyde. Reaction R02291 (H04402_03234), as in step 2 of reaction sequence 2.
3. L-Aspartate 4-semialdehyde => (2S,4S)-4-Hydroxy-2,3,4,5-tetrahydrodipicolinate. L-Aspartate 4-semialdehyde + Pyruvate <=> (2S,4S)-4-Hydroxy-2,3,4,5-tetrahydrodipicolinate + H2O (R10147, EC 4.3.3.7). Catalysed by 4-hydroxy-tetrahydrodipicolinate synthase: H04402_03235.
4. (2S,4S)-4-Hydroxy-2,3,4,5-tetrahydrodipicolinate => 2,3,4,5-Tetrahydrodipicolinate. 2,3,4,5-Tetrahydrodipicolinate + NAD+ + H2O <=> (2S,4S)-4-Hydroxy-2,3,4,5-tetrahydrodipicolinate + NADH + H+ (R04198, EC 1.17.1.8). Catalysed by 4-hydroxy-tetrahydrodipicolinate reductase: H04402_00849, H04402_03236. Alternatively: 2,3,4,5-Tetrahydrodipicolinate + NADP+ + H2O <=> (2S,4S)-4-Hydroxy-2,3,4,5-tetrahydrodipicolinate + NADPH + H+ (R04199, EC 1.17.1.8). Catalysed by 4-hydroxy-tetrahydrodipicolinate reductase: H04402_00849, H04402_03236.
5. 2,3,4,5-Tetrahydrodipicolinate => N-Succinyl-2-L-amino-6-oxoheptanedioate. Succinyl-CoA + 2,3,4,5-Tetrahydrodipicolinate + H2O <=> CoA + N-Succinyl-2-L-amino-6-oxoheptanedioate (R04365, EC 2.3.1.117). Catalysed by 2,3,4,5-tetrahydropyridine-2,6-dicarboxylate N-succinyltransferase: H04402_03238.
6. N-Succinyl-2-L-amino-6-oxoheptanedioate => N-Succinyl-LL-2,6-diaminoheptanedioate. Reaction R04475. No gene is listed for this step.
7. N-Succinyl-LL-2,6-diaminoheptanedioate => LL-2,6-Diaminoheptanedioate. N-Succinyl-LL-2,6-diaminoheptanedioate + H2O <=> Succinate + LL-2,6-Diaminoheptanedioate (R02734, EC 3.5.1.18). Catalysed by succinyl-diaminopimelate desuccinylase: H04402_03436.
8. LL-2,6-Diaminoheptanedioate <=> meso-2,6-Diaminoheptanedioate (R02735, EC 5.1.1.7). Catalysed by diaminopimelate epimerase: H04402_01925.
9. meso-2,6-Diaminoheptanedioate => L-Lysine. meso-2,6-Diaminoheptanedioate <=> L-Lysine + CO2 (R00451, EC 4.1.1.20). Catalysed by diaminopimelate decarboxylase: H04402_03429.

Reaction sequence 8
1. 5-Phospho-alpha-D-ribose 1-diphosphate => 1-(5-Phospho-D-ribosyl)-ATP. 1-(5-Phospho-D-ribosyl)-ATP + Diphosphate <=> ATP + 5-Phospho-alpha-D-ribose 1-diphosphate (R01071, EC 2.4.2.17). Catalysed by ATP phosphoribosyltransferase: H04402_01632; ATP phosphoribosyltransferase regulatory subunit: H04402_01631.
2. 1-(5-Phospho-D-ribosyl)-ATP => Phosphoribosyl-AMP. 1-(5-Phospho-D-ribosyl)-ATP + H2O <=> Phosphoribosyl-AMP + Diphosphate (R04035, EC 3.6.1.31). Catalysed by phosphoribosyl-ATP pyrophosphohydrolase: H04402_01642.
3. Phosphoribosyl-AMP => 5-(5-Phospho-D-ribosylaminoformimino)-1-(5-phosphoribosyl)-imidazole-4-carboxamide. Phosphoribosyl-AMP + H2O <=> 5-(5-Phospho-D-ribosylaminoformimino)-1-(5-phosphoribosyl)-imidazole-4-carboxamide (R04037, EC 3.5.4.19). Catalysed by phosphoribosyl-AMP cyclohydrolase: H04402_01641.
4. 5-(5-Phospho-D-ribosylaminoformimino)-1-(5-phosphoribosyl)-imidazole-4-carboxamide <=> N-(5'-Phospho-D-1'-ribulosylformimino)-5-amino-1-(5''-phospho-D-ribosyl)-4-imidazolecarboxamide (R04640, EC 5.3.1.16). Catalysed by phosphoribosylformimino-5-aminoimidazole carboxamide ribotide isomerase: H04402_01637.
5. N-(5'-Phospho-D-1'-ribulosylformimino)-5-amino-1-(5''-phospho-D-ribosyl)-4-imidazolecarboxamide => D-erythro-1-(Imidazol-4-yl)glycerol 3-phosphate. N-(5'-Phospho-D-1'-ribulosylformimino)-5-amino-1-(5''-phospho-D-ribosyl)-4-imidazolecarboxamide + L-Glutamine <=> D-erythro-1-(Imidazol-4-yl)glycerol 3-phosphate + 1-(5'-Phosphoribosyl)-5-amino-4-imidazolecarboxamide + L-Glutamate (R04558, EC 4.3.2.10). Catalysed by imidazole glycerol-phosphate synthase subunit HisF: H04402_01640.
6. D-erythro-1-(Imidazol-4-yl)glycerol 3-phosphate => 3-(Imidazol-4-yl)-2-oxopropyl phosphate. D-erythro-1-(Imidazol-4-yl)glycerol 3-phosphate <=> 3-(Imidazol-4-yl)-2-oxopropyl phosphate + H2O (R03457, EC 4.2.1.19). Catalysed by imidazoleglycerol-phosphate dehydratase: H04402_01634.
7. 3-(Imidazol-4-yl)-2-oxopropyl phosphate => L-Histidinol phosphate. L-Histidinol phosphate + 2-Oxoglutarate <=> 3-(Imidazol-4-yl)-2-oxopropyl phosphate + L-Glutamate (R03243, EC 2.6.1.9). Catalysed by histidinol-phosphate aminotransferase: H04402_01639.
8. L-Histidinol phosphate => L-Histidinol. L-Histidinol phosphate + H2O <=> L-Histidinol + Orthophosphate (R03013, EC 3.1.3.15). Catalysed by histidinol-phosphatase (PHP family): H04402_02671.
9. L-Histidinol => L-Histidinal. L-Histidinol + NAD+ <=> L-Histidinal + NADH + H+ (R03012, EC 1.1.1.23). Catalysed by histidinol dehydrogenase: H04402_01633.
10. L-Histidinal => L-Histidine. L-Histidinal + H2O + NAD+ <=> L-Histidine + NADH + H+ (R01163, EC 1.1.1.23). Catalysed by histidinol dehydrogenase: H04402_01633.

Reaction sequence 9 (genes listed for only part of it)
1. L-Aspartate => 4-Phospho-L-aspartate. Reaction R00480 (H04402_01712, H04402_02436, H04402_03430), as in step 1 of reaction sequence 2.
2. 4-Phospho-L-aspartate => L-Aspartate 4-semialdehyde. Reaction R02291 (H04402_03234), as in step 2 of reaction sequence 2.
3. L-Aspartate 4-semialdehyde => L-Homoserine. Reaction R01773 (H04402_01713, H04402_01883), as in step 3 of reaction sequence 2. Alternatively: Reaction R01775 (H04402_01713, H04402_01883), as in step 3 of reaction sequence 2.
4. L-Homoserine => O-Succinyl-L-homoserine. Succinyl-CoA + L-Homoserine <=> CoA + O-Succinyl-L-homoserine (R01777, EC 2.3.1.46). Catalysed by homoserine O-succinyltransferase/O-acetyltransferase: H04402_01882.
5. O-Succinyl-L-homoserine => L-Cystathionine. Reaction R03260. No gene is listed for this step.
6. From the product of step 3: L-Homoserine => O-Phospho-L-homoserine. Reaction R01771 (H04402_01711), as in step 4 of reaction sequence 2.
7. O-Phospho-L-homoserine => L-Cystathionine. Reaction R13363. No gene is listed for this step.
8. L-Cystathionine => L-Homocysteine. L-Cystathionine + H2O <=> L-Homocysteine + Ammonia + Pyruvate (R01286, EC 4.4.1.13). Catalysed by cysteine-S-conjugate beta-lyase: H04402_00794; cysteine-S-conjugate beta-lyase: H04402_01469, H04402_01987.
9. L-Homocysteine => L-Methionine. 5-Methyltetrahydrofolate + L-Homocysteine <=> Tetrahydrofolate + L-Methionine (R00946, EC 2.1.1.13). Catalysed by 5-methyltetrahydrofolate--homocysteine methyltransferase: H04402_01692.

Reaction sequence 10 (genes listed for only part of it)
1. Phosphoenolpyruvate + D-Erythrose 4-phosphate => 2-Dehydro-3-deoxy-D-arabino-heptonate 7-phosphate. Phosphoenolpyruvate + D-Erythrose 4-phosphate + H2O <=> 2-Dehydro-3-deoxy-D-arabino-heptonate 7-phosphate + Orthophosphate (R01826, EC 2.5.1.54). Catalysed by 3-deoxy-7-phosphoheptulonate synthase: H04402_01543.
2. 2-Dehydro-3-deoxy-D-arabino-heptonate 7-phosphate => 3-Dehydroquinate. 2-Dehydro-3-deoxy-D-arabino-heptonate 7-phosphate <=> 3-Dehydroquinate + Orthophosphate (R03083, EC 4.2.3.4). Catalysed by 3-dehydroquinate synthase: H04402_01541, H04402_02154.
3. 3-Dehydroquinate => 3-Dehydroshikimate. 3-Dehydroquinate <=> 3-Dehydroshikimate + H2O (R03084, EC 4.2.1.10). Catalysed by 3-dehydroquinate dehydratase II: H04402_01910.
4. 3-Dehydroshikimate => Shikimate. Reaction R02413. No gene is listed for this step.
5. Shikimate => Shikimate 3-phosphate. ATP + Shikimate <=> ADP + Shikimate 3-phosphate (R02412, EC 2.7.1.71). Catalysed by shikimate kinase: H04402_01911.
6. Shikimate 3-phosphate => 5-O-(1-Carboxyvinyl)-3-phosphoshikimate. Phosphoenolpyruvate + Shikimate 3-phosphate <=> Orthophosphate + 5-O-(1-Carboxyvinyl)-3-phosphoshikimate (R03460, EC 2.5.1.19). Catalysed by 3-phosphoshikimate 1-carboxyvinyltransferase: H04402_01544.
7. 5-O-(1-Carboxyvinyl)-3-phosphoshikimate => Chorismate. 5-O-(1-Carboxyvinyl)-3-phosphoshikimate <=> Chorismate + Orthophosphate (R01714, EC 4.2.3.5). Catalysed by chorismate synthase: H04402_03110.

Reaction sequence 11 (genes listed for only part of it)
1. L-Threonine => 2-Oxobutanoate. L-Threonine <=> 2-Oxobutanoate + Ammonia (R00996, EC 4.3.1.19). Catalysed by threonine dehydratase: H04402_03606.
2. 2-Oxobutanoate => (S)-2-Aceto-2-hydroxybutanoate. Reaction R08648. No gene is listed for this step.
3. (S)-2-Aceto-2-hydroxybutanoate => (R)-3-Hydroxy-3-methyl-2-oxopentanoate. Reaction R05069. No gene is listed for this step.
4. (R)-3-Hydroxy-3-methyl-2-oxopentanoate => (R)-2,3-Dihydroxy-3-methylpentanoate. Reaction R05068. No gene is listed for this step.
5. (R)-2,3-Dihydroxy-3-methylpentanoate => (S)-3-Methyl-2-oxopentanoic acid. (R)-2,3-Dihydroxy-3-methylpentanoate <=> (S)-3-Methyl-2-oxopentanoic acid + H2O (R05070, EC 4.2.1.9). Catalysed by dihydroxy-acid dehydratase: H04402_00282.
6. (S)-3-Methyl-2-oxopentanoic acid <=> L-Isoleucine. L-Isoleucine + 2-Oxoglutarate <=> (S)-3-Methyl-2-oxopentanoic acid + L-Glutamate (R02199, EC 2.6.1.42). Catalysed by branched-chain amino acid aminotransferase: H04402_02836.

Reaction sequence 12 (genes listed for only part of it)
1. L-Methionine => S-Adenosyl-L-methionine. Orthophosphate + Diphosphate + S-Adenosyl-L-methionine <=> ATP + L-Methionine + H2O (R00177, EC 2.5.1.6). Catalysed by S-adenosylmethionine synthetase: H04402_00157.
2. S-Adenosyl-L-methionine => S-Adenosyl-L-homocysteine. Reaction R10404. No gene is listed for this step.
3. S-Adenosyl-L-homocysteine => S-Ribosyl-L-homocysteine. S-Adenosyl-L-homocysteine + H2O <=> S-Ribosyl-L-homocysteine + Adenine (R00194, EC 3.2.2.9). Catalysed by adenosylhomocysteine nucleosidase: H04402_01542.
4. S-Ribosyl-L-homocysteine => L-Homocysteine. S-Ribosyl-L-homocysteine <=> (S)-4,5-Dihydroxypentane-2,3-dione + L-Homocysteine (R01291, EC 4.4.1.21). Catalysed by S-ribosylhomocysteine lyase: H04402_00793.
5. L-Homocysteine => L-Cystathionine. Reaction R10305. No gene is listed for this step.
6. L-Cystathionine => L-Cysteine. Reaction R01001. No gene is listed for this step.

Reaction sequence 13 (genes listed for only part of it)
1. D-Ribulose 5-phosphate + Formaldehyde <=> D-arabino-Hex-3-ulose 6-phosphate. Reaction R05338. No gene is listed for this step.
2. D-arabino-Hex-3-ulose 6-phosphate <=> D-Fructose 6-phosphate. Reaction R05339. No gene is listed for this step.
3. D-Fructose 6-phosphate <=> D-Fructose 1,6-bisphosphate. ATP + D-Fructose 6-phosphate <=> ADP + D-Fructose 1,6-bisphosphate (R00756, EC 2.7.1.11). Catalysed by 6-phosphofructokinase 1: H04402_03472.
4. D-Fructose 1,6-bisphosphate <=> D-Glyceraldehyde 3-phosphate. D-Fructose 1,6-bisphosphate <=> Glycerone phosphate + D-Glyceraldehyde 3-phosphate (R01068, EC 4.1.2.13). Catalysed by fructose-bisphosphate aldolase, class II: H04402_00182.

Further reactions
* (R)-2,3-Dihydroxy-3-methylbutanoate => 3-Methyl-2-oxobutanoic acid. (R)-2,3-Dihydroxy-3-methylbutanoate <=> 3-Methyl-2-oxobutanoic acid + H2O (R04441, EC 4.2.1.9). Catalysed by dihydroxy-acid dehydratase: H04402_00282.
* 3-Methyl-2-oxobutanoic acid <=> L-Valine. L-Valine + 2-Oxoglutarate <=> 3-Methyl-2-oxobutanoic acid + L-Glutamate (R01214, EC 2.6.1.42). Catalysed by branched-chain amino acid aminotransferase: H04402_02836.
* (S)-1-Pyrroline-5-carboxylate => L-Proline. L-Proline + NADP+ <=> (S)-1-Pyrroline-5-carboxylate + NADPH + H+ (R01251, EC 1.5.1.2). Catalysed by pyrroline-5-carboxylate reductase: H04402_03269.
* 3-Phospho-D-glycerate <=> 3-Phosphonooxypyruvate. 3-Phospho-D-glycerate + NAD+ <=> 3-Phosphonooxypyruvate + NADH + H+ (R01513, EC 1.1.1.95). Catalysed by D-3-phosphoglycerate dehydrogenase / 2-oxoglutarate reductase: H04402_01201.
* Chorismate <=> Prephenate (R01715, EC 5.4.99.5). Catalysed by chorismate mutase: H04402_03105.
* Phenylpyruvate => L-Phenylalanine. L-Phenylalanine + 2-Oxoglutarate <=> Phenylpyruvate + L-Glutamate (R00694, EC 2.6.1.1, 2.6.1.9). Catalysed by aspartate aminotransferase: H04402_01798, H04402_02424; histidinol-phosphate aminotransferase: H04402_01639; aspartate aminotransferase: H04402_01087.
* 3-(4-Hydroxyphenyl)pyruvate => L-Tyrosine. L-Tyrosine + 2-Oxoglutarate <=> 3-(4-Hydroxyphenyl)pyruvate + L-Glutamate (R00734, EC 2.6.1.1, 2.6.1.9). Catalysed by aspartate aminotransferase: H04402_01798, H04402_02424; histidinol-phosphate aminotransferase: H04402_01639; aspartate aminotransferase: H04402_01087.
* D-Ribose 5-phosphate => 5-Phospho-alpha-D-ribose 1-diphosphate. ATP + D-Ribose 5-phosphate <=> AMP + 5-Phospho-alpha-D-ribose 1-diphosphate (R01049, EC 2.7.6.1). Catalysed by ribose-phosphate pyrophosphokinase: H04402_03646.
* Pyruvate => Oxaloacetate. ATP + Pyruvate + HCO3- <=> ADP + Orthophosphate + Oxaloacetate (R00344, EC 6.4.1.1). Catalysed by pyruvate carboxylase: H04402_03395.
* L-Aspartate <=> Oxaloacetate. L-Aspartate + 2-Oxoglutarate <=> Oxaloacetate + L-Glutamate (R00355, EC 2.6.1.1). Catalysed by aspartate aminotransferase: H04402_01798, H04402_02424; aspartate aminotransferase: H04402_01087.
* L-Aspartate => L-Alanine. L-Aspartate <=> L-Alanine + CO2 (R00397, EC 4.1.1.12). Catalysed by aspartate 4-decarboxylase: H04402_01235.
* L-Aspartate => L-Asparagine. ATP + L-Aspartate + Ammonia <=> AMP + Diphosphate + L-Asparagine (R00483, EC 6.3.1.1). Catalysed by aspartate--ammonia ligase: H04402_01574.
* L-Glutamate => L-Glutamine. ATP + L-Glutamate + Ammonia <=> ADP + Orthophosphate + L-Glutamine (R00253, EC 6.3.1.2). Catalysed by glutamine synthetase: H04402_03665.
* L-Glutamine => L-Glutamate. 2 L-Glutamate + NADP+ <=> L-Glutamine + 2-Oxoglutarate + NADPH + H+ (R00114, EC 1.4.1.13). Catalysed by glutamate synthase (NADPH) small chain: H04402_01717, H04402_03387.
* L-Threonine <=> Glycine. L-Threonine <=> Glycine + Acetaldehyde (R00751, EC 4.1.2.48). Catalysed by threonine aldolase: H04402_02247.
* Glycine <=> L-Serine. 5,10-Methylenetetrahydrofolate + Glycine + H2O <=> Tetrahydrofolate + L-Serine (R00945, EC 2.1.2.1). Catalysed by glycine hydroxymethyltransferase: H04402_02685.
* L-Serine => Pyruvate. L-Serine <=> Pyruvate + Ammonia (R00220, EC 4.3.1.17, 4.3.1.19). Catalysed by L-serine dehydratase: H04402_01285, H04402_01286; threonine dehydratase: H04402_03606.
* (S)-1-Pyrroline-5-carboxylate => L-Proline. L-Proline + NAD+ <=> (S)-1-Pyrroline-5-carboxylate + NADH + H+ (R01248, EC 1.5.1.2). Catalysed by pyrroline-5-carboxylate reductase: H04402_03269.
* O-Phospho-L-serine => L-Cysteine. O-Phospho-L-serine + Hydrogen sulfide <=> L-Cysteine + Orthophosphate (R07274, EC 2.5.1.47). Catalysed by cysteine synthase: H04402_00194, H04402_00792, H04402_01248.
* L-Histidinol => L-Histidine. L-Histidinol + 2 NAD+ + H2O <=> L-Histidine + 2 NADH + 2 H+ (R01158, EC 1.1.1.23). Catalysed by histidinol dehydrogenase: H04402_01633.
* L-Leucine <=> 4-Methyl-2-oxopentanoate. L-Leucine + 2-Oxoglutarate <=> 4-Methyl-2-oxopentanoate + L-Glutamate (R01090, EC 2.6.1.42). Catalysed by branched-chain amino acid aminotransferase: H04402_02836.

The pathway described above: Biosynthesis of amino acids - Clostridium botulinum H04402 065
KEGG pathway cbj01230
Class: Pathway map

Modules complete in this genome
* Cysteine biosynthesis, serine => cysteine (M00021)
* Citrate cycle, first carbon oxidation, oxaloacetate => 2-oxoglutarate (M00010)
* Glycolysis, core module involving three-carbon compounds (M00002)
* PRPP biosynthesis, ribose-5P => PRPP (M00005)
* Pentose phosphate pathway, non-oxidative phase, fructose-6P => ribose-5P (M00007)
* Threonine biosynthesis, aspartate => homoserine => threonine (M00018)
* Arginine biosynthesis, ornithine => arginine (M00844)
